De Novo Triacylglycerol Biosynthesis TG(a-25:0/18:0/i-21:0) (SMP0110797, PW111840)

Organism: Bos taurus
Category: Metabolic

Description:
A triglyceride (TG, triacylglycerol, TAG, or triacylglyceride) is an ester derived from glycerol and three fatty acids. Triglycerides are the main constituents of body fat in humans and other animals, as well as vegetable fat. They are also present in the blood to enable the bidirectional transference of adipose fat and blood glucose from the liver, and are a major component of human skin oils (Wikipedia). De novo biosynthesis of triglycerides is also known as the phosphatidic acid pathway, and it is mainly associated with the liver and adipose tissue. All membrane-localized enzymes are coloured dark green in the image. First, dihydroxyacetone phosphate (or glycerone phosphate) from glycolysis is used by the cytosolic enzyme glycerol-3-phosphate dehydrogenase [NAD(+)] to synthesize sn-glycerol 3-phosphate. Second, the mitochondrial outer membrane enzyme glycerol-3-phosphate acyltransferase esterifies an acyl-group to the sn-1 position of sn-glycerol 3-phosphate to form 1-acyl-sn-glycerol 3-phosphate (lysophosphatidic acid or LPA). The next three steps are localized to the endoplasmic reticulum membrane. The enzyme 1-acyl-sn-glycerol-3-phosphate acyltransferase converts LPA into phosphatidic acid (1,2-diacyl-sn-glycerol 3-phosphate) by esterifying an acyl-group to the sn-2 position of the glycerol backbone. Next, magnesium-dependent phosphatidate phosphatase catalyzes the conversion of phosphatidic acid into diacylglycerol. Last, the enzyme diacylglycerol O-acyltransferase synthesizes triacylglycerol from diacylglycerol and a fatty acyl-CoA.

Proteins:
Glycerol-3-phosphate dehydrogenase [NAD(+)], cytoplasmic (GPD1, Q5EA88); Dihydroxyacetone phosphate acyltransferase (GNPAT, A4IF87); Lipin 1 (LPIN1, E1BPE8); Diacylglycerol O-acyltransferase 1 (DGAT1, Q8MK44); 1-acyl-sn-glycerol-3-phosphate acyltransferase alpha (AGPAT1, Q95JH2)

Metabolites:
Anteisopentacosanoyl-CoA; Coenzyme A; DG(a-25:0/18:0/0:0); Dihydroxyacetone phosphate; Glycerol 3-phosphate; Hydrogen Ion; Isoheneicosanoyl-CoA; LPA(a-25:0/0:0); NAD; NADH; PA(a-25:0/18:0); Phosphate; Stearoyl-CoA; TG(a-25:0/18:0/i-21:0); Water

Steps:
1. NADH + Dihydroxyacetone phosphate + Hydrogen Ion => NAD + Glycerol 3-phosphate; catalysed by Glycerol-3-phosphate dehydrogenase [NAD(+)], cytoplasmic (GPD1)
2. Anteisopentacosanoyl-CoA + Glycerol 3-phosphate => Coenzyme A + LPA(a-25:0/0:0); catalysed by Dihydroxyacetone phosphate acyltransferase (GNPAT)
3. Transport: LPA(a-25:0/0:0) [Mitochondrial Outer Membrane] => LPA(a-25:0/0:0) [Endoplasmic Reticulum Membrane]
4. LPA(a-25:0/0:0) + Stearoyl-CoA => Coenzyme A + PA(a-25:0/18:0); catalysed by 1-acyl-sn-glycerol-3-phosphate acyltransferase alpha (AGPAT1)
5. Water + PA(a-25:0/18:0) => DG(a-25:0/18:0/0:0) + Phosphate; catalysed by Lipin 1 (LPIN1)
6. DG(a-25:0/18:0/0:0) + Isoheneicosanoyl-CoA => Coenzyme A + TG(a-25:0/18:0/i-21:0); catalysed by Diacylglycerol O-acyltransferase 1 (DGAT1)

Linked pathways:
Glycolysis via Dihydroxyacetone phosphate